Gut microbiome atlas model msp_0016: Sulfur metabolism
Organism: Bacteroides plebeius (metagenomic species pangenome msp_0016)
5 reactions.
The model file names no subsystems; reactions are grouped by the subsystem or pathway that their identifiers have in BiGG, VMH, KEGG or MetaCyc, so a group may be only a fragment of its pathway.

1. 3'-Phospho-5'-adenylyl sulfate 3'(2')-phosphohydrolase (rxn00360), EC 3.1.3.7
   H2O + 3-phosphoadenylylsulfate => Phosphate + H+ + APS  (cytosol)

2. Sulfur:oxygen oxidoreductase (rxn00565), EC 1.13.11.18
   H2O + O2 + S => H+ + Sulfite  (cytosol)

3. hydrogen-sulfide:NADP+ oxidoreductase (rxn00623), EC 1.8.1.2, 1.8.2.2
   3 NADPH + 4 H+ + Sulfite => 3 H2O + 3 NADP + H2S  (cytosol)

4. thiosulfate:cyanide sulfurtranserase (rxn01416), EC 2.8.1.1
   Sulfite + Thiocyanate => HCN + H2S2O3  (cytosol)

5. adenosine 3',5'-bisphosphate,sulfite:oxidized-thioredoxin oxidoreductase (rxn05239), EC 1.8.4.8
   3-phosphoadenylylsulfate + trdrd => Adenosine 3-5-bisphosphate + Sulfite + trdox  (cytosol)